Metabolic pathways - Marinobacter adhaerens (part 4 of 8)
KEGG pathway mad01100
Organism: Marinobacter adhaerens (Prokaryotes > Bacteria > other Gammaproteobacteria > Marinobacter)
The steps and any description are KEGG's general ones. This genome's genes are matched to them by orthology.

[Benzene degradation, benzene => catechol (module M00548, complete in this genome)]
2. Phenol <=> Catechol. Phenol + Oxygen + NADH + H+ <=> Catechol + NAD+ + H2O (R10043, EC 1.14.13.244). Catalysed by phenol/toluene 2-monooxygenase (NADH) P3/A3: HP15_4027; phenol/toluene 2-monooxygenase (NADH) P1/A1: HP15_4025; phenol/toluene 2-monooxygenase (NADH) P2/A2: HP15_4026; phenol/toluene 2-monooxygenase (NADH) P4/A4: HP15_4028; phenol/toluene 2-monooxygenase (NADH) P5/A5: HP15_4029; phenol/toluene 2-monooxygenase (NADH) P0/A0: HP15_4024.

[Phosphate acetyltransferase-acetate kinase pathway, acetyl-CoA => acetate (module M00579, complete in this genome)]
1. Acetyl-CoA <=> Acetyl phosphate. Acetyl-CoA + Orthophosphate <=> CoA + Acetyl phosphate (R00230, EC 2.3.1.8). Catalysed by phosphate acetyltransferase: pta (HP15_1498).
2. Acetyl phosphate <=> Acetate. ATP + Acetate <=> ADP + Acetyl phosphate (R00315, EC 2.7.2.1). Catalysed by acetate kinase: HP15_1499.

[Proline degradation, proline => glutamate (module M00970, complete in this genome)]
1. L-Proline <=> (S)-1-Pyrroline-5-carboxylate. L-Proline + Quinone <=> (S)-1-Pyrroline-5-carboxylate + Hydroquinone (R01253, EC 1.5.5.2). Catalysed by RHH-type transcriptional regulator, proline utilization regulon repressor / proline dehydrogenase / delta 1-pyrroline-5-carboxylate dehydrogenase: HP15_2688.
2. (S)-1-Pyrroline-5-carboxylate <=> L-Glutamate 5-semialdehyde. L-Glutamate 5-semialdehyde <=> (S)-1-Pyrroline-5-carboxylate + H2O (R03314). Non-enzymatic.
3. L-Glutamate 5-semialdehyde <=> L-Glutamate. L-Glutamate 5-semialdehyde + NADP+ + H2O <=> L-Glutamate + NADPH + H+ (R13148, EC 1.2.1.88). Catalysed by RHH-type transcriptional regulator, proline utilization regulon repressor / proline dehydrogenase / delta 1-pyrroline-5-carboxylate dehydrogenase: HP15_2688.

[UDP-GlcA/GalA biosynthesis, UDP-Glc => UDP-GlcA => UDP-GalA (module M00999, complete in this genome)]
1. UDP-glucose <=> UDP-glucuronate. UDP-glucose + H2O + 2 NAD+ <=> UDP-glucuronate + 2 NADH + 2 H+ (R00286, EC 1.1.1.22). Catalysed by UDPglucose 6-dehydrogenase: udg (HP15_2047), ugd (HP15_2385).
2. UDP-glucuronate <=> UDP-D-galacturonate (R01385, EC 5.1.3.6). Catalysed by UDP-glucuronate 4-epimerase: HP15_2023.

[UDP-ManNAcA biosynthesis, UDP-GlcNAc => UDP-ManNAcA (module M01014, complete in this genome)]
1. UDP-N-acetyl-alpha-D-glucosamine <=> UDP-N-acetyl-D-mannosamine (R00420, EC 5.1.3.14). Catalysed by UDP-N-acetylglucosamine 2-epimerase (non-hydrolysing): wecB (HP15_2382), HP15_p187g55.
2. UDP-N-acetyl-D-mannosamine <=> UDP-N-acetyl-D-mannosaminouronate. UDP-N-acetyl-D-mannosamine + 2 NAD+ + H2O <=> UDP-N-acetyl-D-mannosaminouronate + 2 NADH + 2 H+ (R03317, EC 1.1.1.336). Catalysed by UDP-N-acetyl-D-mannosaminuronic acid dehydrogenase: HP15_2381.

[Reductive citrate cycle (Arnon-Buchanan cycle) (module M00173, partly present)]
1. Acetyl-CoA <=> Pyruvate. Reaction R01196 (HP15_3392), as in the alternative to steps 1-3 of module M00307. Alternatively: Reaction R10866 (HP15_3392), as in the alternative to steps 1-3 of module M00307.
2. Pyruvate <=> Phosphoenolpyruvate. ATP + Pyruvate + H2O <=> AMP + Phosphoenolpyruvate + Orthophosphate (R00199, EC 2.7.9.2). Catalysed by pyruvate, water dikinase: ppsA (HP15_2229).
3. Phosphoenolpyruvate <=> Oxaloacetate. Orthophosphate + Oxaloacetate <=> H2O + Phosphoenolpyruvate + CO2 (R00345, EC 4.1.1.31). Catalysed by phosphoenolpyruvate carboxylase: ppc (HP15_795).
  Alternative to steps 2-3: Pyruvate <=> Oxaloacetate. ATP + Pyruvate + HCO3- <=> ADP + Orthophosphate + Oxaloacetate (R00344, EC 6.4.1.1). Catalysed by pyruvate carboxylase subunit A: HP15_3934; pyruvate carboxylase subunit B: pycB (HP15_3935).
4. Oxaloacetate <=> (S)-Malate. Reaction R00342. No gene is listed for this step.
5. (S)-Malate <=> Fumarate. Reaction R01082 (HP15_1143, fumC1), as in step 9 of module M00009.
6. Fumarate <=> Succinate. Reaction R02164 (sdhA, HP15_1520, HP15_1517, HP15_1518), as in step 8 of module M00009.
7. Succinate <=> Succinyl-CoA. Reaction R00405 (HP15_1525, HP15_1524), as in step 7 of module M00009.
8. Succinyl-CoA <=> 2-Oxoglutarate. Reaction R01197. No gene is listed for this step.
9. 2-Oxoglutarate <=> Isocitrate. Reaction R00267 (HP15_1636, HP15_3800), as in step 3 of module M00009.
10. Isocitrate <=> cis-Aconitate. Reaction R01900 (acnA, HP15_2203), as in step 2 of module M00009.
11. cis-Aconitate <=> Citrate. Reaction R01325 (acnA, HP15_2203), as in step 2 of module M00009.
12. Citrate <=> (3S)-Citryl-CoA. Reaction R01322. No gene is listed for this step.
13. (3S)-Citryl-CoA <=> Oxaloacetate + Acetyl-CoA. Reaction R00354. No gene is listed for this step.

[Reductive pentose phosphate cycle (Calvin cycle) (module M00165, partly present)]
1. CO2 + D-Ribulose 1,5-bisphosphate <=> 3-Phospho-D-glycerate. Reaction R00024. No gene is listed for this step.
2. 3-Phospho-D-glycerate <=> 3-Phospho-D-glyceroyl phosphate. Reaction R01512 (pgk), as in step 7 of module M00001.
3. 3-Phospho-D-glyceroyl phosphate <=> D-Glyceraldehyde 3-phosphate. Reaction R01061 (HP15_2175, HP15_2255), as in step 6 of module M00001.
4. D-Glyceraldehyde 3-phosphate <=> Glycerone phosphate. Reaction R01015 (tpiA), as in step 5 of module M00001.
5. D-Glyceraldehyde 3-phosphate + Glycerone phosphate <=> D-Fructose 1,6-bisphosphate. Reaction R01068 (aldOB, HP15_2910), as in step 4 of module M00001.
6. D-Fructose 1,6-bisphosphate <=> D-Fructose 6-phosphate. Reaction R00762. No gene is listed for this step.
7. D-Fructose 6-phosphate + D-Glyceraldehyde 3-phosphate <=> D-Erythrose 4-phosphate + D-Xylulose 5-phosphate. Reaction R01067 (tkt1), as in step 1 of module M00007.
8. D-Erythrose 4-phosphate + Glycerone phosphate <=> Sedoheptulose 1,7-bisphosphate. Sedoheptulose 1,7-bisphosphate <=> Glycerone phosphate + D-Erythrose 4-phosphate (R01829, EC 4.1.2.13). Catalysed by fructose-bisphosphate aldolase, class I: aldOB; fructose-bisphosphate aldolase, class II: HP15_2910.
9. From the product of step 7: D-Erythrose 4-phosphate + D-Fructose 6-phosphate <=> Sedoheptulose 7-phosphate + D-Glyceraldehyde 3-phosphate. Reaction R08575 (tal), as in step 2 of module M00007.
10. From the product of step 8: Sedoheptulose 1,7-bisphosphate <=> Sedoheptulose 7-phosphate. Reaction R01845. No gene is listed for this step.
11. Sedoheptulose 7-phosphate + D-Glyceraldehyde 3-phosphate <=> D-Ribose 5-phosphate + D-Xylulose 5-phosphate. Reaction R01641 (tkt1), as in step 3 of module M00007.
12. D-Ribose 5-phosphate <=> D-Ribulose 5-phosphate. Reaction R01056 (rpiA), as in step 5 of module M00007.
13. From the product of step 11: D-Xylulose 5-phosphate <=> D-Ribulose 5-phosphate. Reaction R01529 (rpe), as in step 4 of module M00007.
14. D-Ribulose 5-phosphate <=> D-Ribulose 1,5-bisphosphate. ATP + D-Ribulose 5-phosphate <=> ADP + D-Ribulose 1,5-bisphosphate (R01523, EC 2.7.1.19). Catalysed by phosphoribulokinase: cfxP (HP15_3311).

[Pentose phosphate pathway (Pentose phosphate cycle) (module M00004, partly present)]
1. beta-D-Glucose 6-phosphate <=> D-Glucono-1,5-lactone 6-phosphate. Reaction R02736 (zwf), as in step 1 of module M00008. Alternatively: beta-D-Glucose 6-phosphate + NAD+ <=> D-Glucono-1,5-lactone 6-phosphate + NADH + H+ (R10907, EC 1.1.1.363). Catalysed by glucose-6-phosphate 1-dehydrogenase: zwf.
2. D-Glucono-1,5-lactone 6-phosphate <=> 6-Phospho-D-gluconate. Reaction R02035 (pgl), as in step 2 of module M00008.
3. 6-Phospho-D-gluconate <=> D-Ribulose 5-phosphate. Reaction R01528 or R10221. No gene is listed for this step.
4. D-Ribulose 5-phosphate <=> D-Xylulose 5-phosphate. Reaction R01529 (rpe), as in step 4 of module M00007.
5. From the product of step 3: D-Ribulose 5-phosphate <=> D-Ribose 5-phosphate. Reaction R01056 (rpiA), as in step 5 of module M00007.
6. D-Ribose 5-phosphate + D-Xylulose 5-phosphate <=> Sedoheptulose 7-phosphate + D-Glyceraldehyde 3-phosphate. Reaction R01641 (tkt1), as in step 3 of module M00007.
7. Sedoheptulose 7-phosphate + D-Glyceraldehyde 3-phosphate <=> D-Erythrose 4-phosphate + D-Fructose 6-phosphate. Reaction R08575 (tal), as in step 2 of module M00007.
8. D-Erythrose 4-phosphate + D-Xylulose 5-phosphate <=> D-Fructose 6-phosphate + D-Glyceraldehyde 3-phosphate. Reaction R01067 (tkt1), as in step 1 of module M00007.
9. D-Fructose 6-phosphate <=> alpha-D-Glucose 6-phosphate. Reaction R13199 (pgi), as in step 2 of module M00001.
10. alpha-D-Glucose 6-phosphate <=> beta-D-Glucose 6-phosphate (R02739, EC 5.1.3.15, 5.3.1.9). Catalysed by glucose-6-phosphate 1-epimerase: HP15_1887; glucose-6-phosphate isomerase: pgi.

[KDO2-lipid A biosynthesis, Raetz pathway, LpxL-LpxM type (module M00060, partly present)]
1. UDP-N-acetyl-alpha-D-glucosamine <=> UDP-3-O-(3-hydroxytetradecanoyl)-N-acetylglucosamine. (3R)-3-Hydroxytetradecanoyl-[acyl-carrier protein] + UDP-N-acetyl-alpha-D-glucosamine <=> Acyl-carrier protein + UDP-3-O-(3-hydroxytetradecanoyl)-N-acetylglucosamine (R04567, EC 2.3.1.129). Catalysed by UDP-N-acetylglucosamine acyltransferase: HP15_1178.
2. UDP-3-O-(3-hydroxytetradecanoyl)-N-acetylglucosamine <=> UDP-3-O-(3-hydroxytetradecanoyl)-D-glucosamine. UDP-3-O-(3-hydroxytetradecanoyl)-N-acetylglucosamine + H2O <=> UDP-3-O-(3-hydroxytetradecanoyl)-D-glucosamine + Acetate (R04587, EC 3.5.1.108). Catalysed by UDP-3-O-[3-hydroxymyristoyl] N-acetylglucosamine deacetylase: HP15_571.
3. UDP-3-O-(3-hydroxytetradecanoyl)-D-glucosamine <=> UDP-2,3-bis(3-hydroxytetradecanoyl)glucosamine. UDP-3-O-(3-hydroxytetradecanoyl)-D-glucosamine + (3R)-3-Hydroxytetradecanoyl-[acyl-carrier protein] <=> UDP-2,3-bis(3-hydroxytetradecanoyl)glucosamine + Acyl-carrier protein (R04550, EC 2.3.1.191). Catalysed by UDP-3-O-[3-hydroxymyristoyl] glucosamine N-acyltransferase: HP15_1176.
4. UDP-2,3-bis(3-hydroxytetradecanoyl)glucosamine <=> Lipid X. UDP-2,3-bis(3-hydroxytetradecanoyl)glucosamine + H2O <=> UMP + Lipid X (R04549, EC 3.6.1.54). Catalysed by UDP-2,3-diacylglucosamine hydrolase: lpxH (HP15_2192).
5. UDP-2,3-bis(3-hydroxytetradecanoyl)glucosamine + Lipid X <=> Lipid A disaccharide. UDP-2,3-bis(3-hydroxytetradecanoyl)glucosamine + Lipid X <=> UDP + Lipid A disaccharide (R04606, EC 2.4.1.182). Catalysed by lipid-A-disaccharide synthase: lpxB (HP15_1179).
6. Lipid A disaccharide <=> 2,3,2'3'-Tetrakis(3-hydroxytetradecanoyl)-D-glucosaminyl-1,6-beta-D-glucosamine 1,4'-bisphosphate. ATP + Lipid A disaccharide <=> ADP + 2,3,2'3'-Tetrakis(3-hydroxytetradecanoyl)-D-glucosaminyl-1,6-beta-D-glucosamine 1,4'-bisphosphate (R04657, EC 2.7.1.130). Catalysed by tetraacyldisaccharide 4'-kinase: lpxK (HP15_2063).
7. 2,3,2'3'-Tetrakis(3-hydroxytetradecanoyl)-D-glucosaminyl-1,6-beta-D-glucosamine 1,4'-bisphosphate <=> 3-Deoxy-D-manno-octulosonyl-lipid IV(A). 2,3,2'3'-Tetrakis(3-hydroxytetradecanoyl)-D-glucosaminyl-1,6-beta-D-glucosamine 1,4'-bisphosphate + CMP-3-deoxy-D-manno-octulosonate <=> 3-Deoxy-D-manno-octulosonyl-lipid IV(A) + CMP (R04658, EC 2.4.99.12). Catalysed by 3-deoxy-D-manno-octulosonic-acid transferase: waaA (HP15_450).
8. 3-Deoxy-D-manno-octulosonyl-lipid IV(A) <=> KDO2-lipid IVA. 3-Deoxy-D-manno-octulosonyl-lipid IV(A) + CMP-3-deoxy-D-manno-octulosonate <=> KDO2-lipid IVA + CMP (R05074, EC 2.4.99.13). Catalysed by 3-deoxy-D-manno-octulosonic-acid transferase: waaA.
9. KDO2-lipid IVA <=> Lauroyl-KDO2-lipid IV(A). Dodecanoyl-[acyl-carrier protein] + KDO2-lipid IVA <=> Lauroyl-KDO2-lipid IV(A) + Acyl-carrier protein (R05146, EC 2.3.1.241). Catalysed by Kdo2-lipid IVA lauroyltransferase/acyltransferase: htrB (HP15_3610), htrB (HP15_443), htrB (HP15_449).
10. Lauroyl-KDO2-lipid IV(A) <=> KDO2-lipid A. Reaction R05075. No gene is listed for this step.

[Methionine biosynthesis, aspartate => homoserine => methionine (module M00017, partly present)]
1. L-Aspartate <=> 4-Phospho-L-aspartate. Reaction R00480 (HP15_1320, HP15_3856), as in step 1 of module M00016.
2. 4-Phospho-L-aspartate <=> L-Aspartate 4-semialdehyde. Reaction R02291 (asd), as in step 2 of module M00016.
3. L-Aspartate 4-semialdehyde <=> L-Homoserine. Reaction R01773 (hom), as in step 3 of module M00018. Alternatively: Reaction R01775 (hom), as in step 3 of module M00018.
4. L-Homoserine <=> O-Succinyl-L-homoserine. Succinyl-CoA + L-Homoserine <=> CoA + O-Succinyl-L-homoserine (R01777, EC 2.3.1.46). Catalysed by homoserine O-acetyltransferase/O-succinyltransferase: metX (HP15_284), metX (HP15_3157).
5. O-Succinyl-L-homoserine <=> L-Cystathionine. Reaction R03260. No gene is listed for this step.
6. From the product of step 3: L-Homoserine <=> O-Phospho-L-homoserine. Reaction R01771 (HP15_1852), as in step 4 of module M00018.
7. O-Phospho-L-homoserine <=> L-Cystathionine. Reaction R13363. No gene is listed for this step.
8. L-Cystathionine <=> L-Homocysteine. L-Cystathionine + H2O <=> L-Homocysteine + Ammonia + Pyruvate (R01286, EC 4.4.1.13). Catalysed by cysteine-S-conjugate beta-lyase: HP15_3572.
9. L-Homocysteine <=> L-Methionine. 5-Methyltetrahydrofolate + L-Homocysteine <=> Tetrahydrofolate + L-Methionine (R00946, EC 2.1.1.13). Catalysed by 5-methyltetrahydrofolate--homocysteine methyltransferase: HP15_1792. Alternatively: 5-Methyltetrahydropteroyltri-L-glutamate + L-Homocysteine <=> Tetrahydropteroyltri-L-glutamate + L-Methionine (R04405, EC 2.1.1.14). Catalysed by 5-methyltetrahydropteroyltriglutamate--homocysteine methyltransferase: HP15_457.

[Phenylacetate degradation, phenylaxetate => acetyl-CoA/succinyl-CoA (module M00878, partly present)]
1. Phenylacetic acid <=> Phenylacetyl-CoA. ATP + Phenylacetic acid + CoA <=> AMP + Diphosphate + Phenylacetyl-CoA (R02539, EC 6.2.1.30). Catalysed by phenylacetate-CoA ligase: HP15_2696.
2. Phenylacetyl-CoA <=> 2-(1,2-Epoxy-1,2-dihydrophenyl)acetyl-CoA. Phenylacetyl-CoA + Oxygen + NADPH + H+ <=> 2-(1,2-Epoxy-1,2-dihydrophenyl)acetyl-CoA + H2O + NADP+ (R09838, EC 1.14.13.149). Catalysed by ring-1,2-phenylacetyl-CoA epoxidase subunit PaaA: HP15_2697; ring-1,2-phenylacetyl-CoA epoxidase subunit PaaB: HP15_2698; ring-1,2-phenylacetyl-CoA epoxidase subunit PaaC: HP15_2699; ring-1,2-phenylacetyl-CoA epoxidase subunit PaaD: HP15_2700; ring-1,2-phenylacetyl-CoA epoxidase subunit PaaE: HP15_2701.
3. 2-(1,2-Epoxy-1,2-dihydrophenyl)acetyl-CoA <=> 2-Oxepin-2(3H)-ylideneacetyl-CoA (R09837, EC 5.3.3.18). Catalysed by 2-(1,2-epoxy-1,2-dihydrophenyl)acetyl-CoA isomerase: HP15_2692, HP15_4094.
4. 2-Oxepin-2(3H)-ylideneacetyl-CoA <=> 3-Oxo-5,6-dehydrosuberyl-CoA semialdehyde. 2-Oxepin-2(3H)-ylideneacetyl-CoA + H2O <=> 3-Oxo-5,6-dehydrosuberyl-CoA semialdehyde (R09836, EC 3.3.2.12). Catalysed by oxepin-CoA hydrolase / 3-oxo-5,6-dehydrosuberyl-CoA semialdehyde dehydrogenase: HP15_2702.
5. 3-Oxo-5,6-dehydrosuberyl-CoA semialdehyde <=> 3-Oxo-5,6-dehydrosuberyl-CoA. 3-Oxo-5,6-dehydrosuberyl-CoA semialdehyde + NADP+ + H2O <=> 3-Oxo-5,6-dehydrosuberyl-CoA + NADPH + H+ (R09820, EC 1.2.1.91). Catalysed by oxepin-CoA hydrolase / 3-oxo-5,6-dehydrosuberyl-CoA semialdehyde dehydrogenase: HP15_2702.
6. 3-Oxo-5,6-dehydrosuberyl-CoA <=> 5-Carboxy-2-pentenoyl-CoA. 3-Oxo-5,6-dehydrosuberyl-CoA + CoA <=> 5-Carboxy-2-pentenoyl-CoA + Acetyl-CoA (R09839, EC 2.3.1.223). Catalysed by 2-(1,2-epoxy-1,2-dihydrophenyl)acetyl-CoA isomerase: HP15_2692, HP15_4094.
7. 5-Carboxy-2-pentenoyl-CoA <=> (3S)-3-Hydroxyadipyl-CoA. 5-Carboxy-2-pentenoyl-CoA + H2O <=> (3S)-3-Hydroxyadipyl-CoA (R06942, EC 4.2.1.17). Catalysed by 3-hydroxyacyl-CoA dehydrogenase / enoyl-CoA hydratase / 3-hydroxybutyryl-CoA epimerase: fadJ; 3-hydroxyacyl-CoA dehydrogenase / enoyl-CoA hydratase / 3-hydroxybutyryl-CoA epimerase / enoyl-CoA isomerase: HP15_1512.
8. (3S)-3-Hydroxyadipyl-CoA <=> 3-Oxoadipyl-CoA. (3S)-3-Hydroxyadipyl-CoA + NAD+ <=> 3-Oxoadipyl-CoA + NADH + H+ (R06941, EC 1.1.1.157, 1.1.1.35). Catalysed by 3-hydroxybutyryl-CoA dehydrogenase: paaH (HP15_2693), mmgB (HP15_48); 3-hydroxyacyl-CoA dehydrogenase / enoyl-CoA hydratase / 3-hydroxybutyryl-CoA epimerase: fadJ; 3-hydroxyacyl-CoA dehydrogenase / enoyl-CoA hydratase / 3-hydroxybutyryl-CoA epimerase / enoyl-CoA isomerase: HP15_1512.
9. 3-Oxoadipyl-CoA <=> Succinyl-CoA. Succinyl-CoA + Acetyl-CoA <=> CoA + 3-Oxoadipyl-CoA (R00829, EC 2.3.1.16). Catalysed by acetyl-CoA acyltransferase: HP15_1513, HP15_49.

[Riboflavin biosynthesis, plants and bacteria, GTP => riboflavin/FMN/FAD (module M00125, partly present)]
1. GTP <=> 2,5-Diamino-6-(5-phospho-D-ribosylamino)pyrimidin-4(3H)-one. GTP + 4 H2O <=> Formate + 2,5-Diamino-6-(5-phospho-D-ribosylamino)pyrimidin-4(3H)-one + 2 Orthophosphate (R00425, EC 3.5.4.25). Catalysed by GTP cyclohydrolase II: HP15_579; 3,4-dihydroxy 2-butanone 4-phosphate synthase / GTP cyclohydrolase II: HP15_493.
2. 2,5-Diamino-6-(5-phospho-D-ribosylamino)pyrimidin-4(3H)-one <=> 5-Amino-6-(5'-phosphoribosylamino)uracil. 2,5-Diamino-6-(5-phospho-D-ribosylamino)pyrimidin-4(3H)-one + H2O <=> 5-Amino-6-(5'-phosphoribosylamino)uracil + Ammonia (R03459, EC 3.5.4.26). Catalysed by diaminohydroxyphosphoribosylaminopyrimidine deaminase / 5-amino-6-(5-phosphoribosylamino)uracil reductase: HP15_1937, HP15_492.
3. 5-Amino-6-(5'-phosphoribosylamino)uracil <=> 5-Amino-6-(5'-phospho-D-ribitylamino)uracil. 5-Amino-6-(5'-phospho-D-ribitylamino)uracil + NADP+ <=> 5-Amino-6-(5'-phosphoribosylamino)uracil + NADPH + H+ (R03458, EC 1.1.1.193). Catalysed by diaminohydroxyphosphoribosylaminopyrimidine deaminase / 5-amino-6-(5-phosphoribosylamino)uracil reductase: HP15_1937, HP15_492.
4. 5-Amino-6-(5'-phospho-D-ribitylamino)uracil <=> 5-Amino-6-(1-D-ribitylamino)uracil. Reaction R07280. No gene is listed for this step.
5. New starting compound: D-Ribulose 5-phosphate <=> L-3,4-Dihydroxybutan-2-one 4-phosphate. D-Ribulose 5-phosphate <=> L-3,4-Dihydroxybutan-2-one 4-phosphate + Formate (R07281, EC 4.1.99.12). Catalysed by 3,4-dihydroxy 2-butanone 4-phosphate synthase / GTP cyclohydrolase II: HP15_493.
6. 5-Amino-6-(1-D-ribitylamino)uracil + L-3,4-Dihydroxybutan-2-one 4-phosphate <=> 6,7-Dimethyl-8-(D-ribityl)lumazine. 5-Amino-6-(1-D-ribitylamino)uracil + L-3,4-Dihydroxybutan-2-one 4-phosphate <=> 6,7-Dimethyl-8-(D-ribityl)lumazine + 2 H2O + Orthophosphate (R04457, EC 2.5.1.78). Catalysed by 6,7-dimethyl-8-ribityllumazine synthase: ribH (HP15_494).
7. 6,7-Dimethyl-8-(D-ribityl)lumazine <=> Riboflavin. 2 6,7-Dimethyl-8-(D-ribityl)lumazine <=> Riboflavin + 5-Amino-6-(1-D-ribitylamino)uracil (R00066, EC 2.5.1.9). Catalysed by riboflavin synthase: HP15_2264.
8. Riboflavin <=> FMN. ATP + Riboflavin <=> ADP + FMN (R00549, EC 2.7.1.26). Catalysed by riboflavin kinase / FMN adenylyltransferase: HP15_511.
9. FMN <=> FAD. ATP + FMN <=> Diphosphate + FAD (R00161, EC 2.7.7.2). Catalysed by riboflavin kinase / FMN adenylyltransferase: HP15_511.

[Methionine salvage pathway (module M00034, partly present)]
1. L-Methionine <=> S-Adenosyl-L-methionine. Orthophosphate + Diphosphate + S-Adenosyl-L-methionine <=> ATP + L-Methionine + H2O (R00177, EC 2.5.1.6). Catalysed by S-adenosylmethionine synthetase: metK (HP15_2915).
2. S-Adenosyl-L-methionine <=> S-Adenosylmethioninamine. S-Adenosyl-L-methionine + H+ <=> S-Adenosylmethioninamine + CO2 (R00178, EC 4.1.1.50). Catalysed by S-adenosylmethionine decarboxylase: speD (HP15_3309).
3. S-Adenosylmethioninamine <=> 5'-Methylthioadenosine. S-Adenosylmethioninamine + Putrescine <=> 5'-Methylthioadenosine + Spermidine (R01920, EC 2.5.1.16). Catalysed by spermidine synthase: speE (HP15_273), HP15_3837.
4. 5'-Methylthioadenosine <=> 5-Methylthio-D-ribose. Reaction R01401. No gene is listed for this step.
5. 5-Methylthio-D-ribose <=> S-Methyl-5-thio-D-ribose 1-phosphate. Reaction R04143. No gene is listed for this step.
  Alternative to steps 4-5: 5'-Methylthioadenosine <=> S-Methyl-5-thio-D-ribose 1-phosphate. 5'-Methylthioadenosine + Orthophosphate <=> Adenine + S-Methyl-5-thio-D-ribose 1-phosphate (R01402, EC 2.4.2.28). Catalysed by purine-nucleoside/S-methyl-5'-thioadenosine phosphorylase / adenosine deaminase: HP15_528.
6. S-Methyl-5-thio-D-ribose 1-phosphate <=> S-Methyl-5-thio-D-ribulose 1-phosphate (R04420, EC 5.3.1.23). Catalysed by methylthioribose-1-phosphate isomerase: HP15_1229.
7. S-Methyl-5-thio-D-ribulose 1-phosphate <=> 2,3-Diketo-5-methylthiopentyl-1-phosphate. S-Methyl-5-thio-D-ribulose 1-phosphate <=> 2,3-Diketo-5-methylthiopentyl-1-phosphate + H2O (R07392, EC 4.2.1.109). Catalysed by methylthioribulose-1-phosphate dehydratase: HP15_1260.
8. 2,3-Diketo-5-methylthiopentyl-1-phosphate <=> 2-Hydroxy-3-keto-5-methylthiopentenyl-1-phosphate. Reaction R07393. No gene is listed for this step.
9. 2-Hydroxy-3-keto-5-methylthiopentenyl-1-phosphate <=> 1,2-Dihydroxy-5-(methylthio)pent-1-en-3-one. Reaction R07394. No gene is listed for this step.
  Alternative to steps 8-9: 2,3-Diketo-5-methylthiopentyl-1-phosphate <=> 1,2-Dihydroxy-5-(methylthio)pent-1-en-3-one. 2,3-Diketo-5-methylthiopentyl-1-phosphate + H2O <=> 1,2-Dihydroxy-5-(methylthio)pent-1-en-3-one + Orthophosphate (R07395, EC 3.1.3.77). Catalysed by enolase-phosphatase E1: HP15_1262.
10. 1,2-Dihydroxy-5-(methylthio)pent-1-en-3-one <=> 4-Methylthio-2-oxobutanoic acid. 1,2-Dihydroxy-5-(methylthio)pent-1-en-3-one + Oxygen <=> 4-Methylthio-2-oxobutanoic acid + Formate (R07364, EC 1.13.11.54). Catalysed by 1,2-dihydroxy-3-keto-5-methylthiopentene dioxygenase: HP15_1261.
11. 4-Methylthio-2-oxobutanoic acid => L-Methionine. Reaction R07396 or R12507. No gene is listed for this step.

[C5 isoprenoid biosynthesis, non-mevalonate pathway (module M00096, partly present)]
1. D-Glyceraldehyde 3-phosphate + Pyruvate <=> 1-Deoxy-D-xylulose 5-phosphate. Pyruvate + D-Glyceraldehyde 3-phosphate <=> 1-Deoxy-D-xylulose 5-phosphate + CO2 (R05636, EC 2.2.1.7). Catalysed by 1-deoxy-D-xylulose-5-phosphate synthase: dxs (HP15_580).
2. 1-Deoxy-D-xylulose 5-phosphate <=> 2-C-Methyl-D-erythritol 4-phosphate. 2-C-Methyl-D-erythritol 4-phosphate + NADP+ <=> 1-Deoxy-D-xylulose 5-phosphate + NADPH + H+ (R05688, EC 1.1.1.267). Catalysed by 1-deoxy-D-xylulose-5-phosphate reductoisomerase: dxr (HP15_1172).
3. 2-C-Methyl-D-erythritol 4-phosphate <=> 4-(Cytidine 5'-diphospho)-2-C-methyl-D-erythritol. 2-C-Methyl-D-erythritol 4-phosphate + CTP <=> 4-(Cytidine 5'-diphospho)-2-C-methyl-D-erythritol + Diphosphate (R05633, EC 2.7.7.60). Catalysed by 2-C-methyl-D-erythritol 4-phosphate cytidylyltransferase: ispD (HP15_1276).
4. 4-(Cytidine 5'-diphospho)-2-C-methyl-D-erythritol <=> 2-Phospho-4-(cytidine 5'-diphospho)-2-C-methyl-D-erythritol. 4-(Cytidine 5'-diphospho)-2-C-methyl-D-erythritol + ATP <=> 2-Phospho-4-(cytidine 5'-diphospho)-2-C-methyl-D-erythritol + ADP (R05634, EC 2.7.1.148). Catalysed by 4-diphosphocytidyl-2-C-methyl-D-erythritol kinase: ispE (HP15_708).
5. 2-Phospho-4-(cytidine 5'-diphospho)-2-C-methyl-D-erythritol <=> 2-C-Methyl-D-erythritol 2,4-cyclodiphosphate. 2-Phospho-4-(cytidine 5'-diphospho)-2-C-methyl-D-erythritol <=> 2-C-Methyl-D-erythritol 2,4-cyclodiphosphate + CMP (R05637, EC 4.6.1.12). Catalysed by 2-C-methyl-D-erythritol 2,4-cyclodiphosphate synthase: ispF (HP15_1277).
6. 2-C-Methyl-D-erythritol 2,4-cyclodiphosphate <=> 1-Hydroxy-2-methyl-2-butenyl 4-diphosphate. 2-C-Methyl-D-erythritol 2,4-cyclodiphosphate + 2 Reduced ferredoxin <=> 1-Hydroxy-2-methyl-2-butenyl 4-diphosphate + H2O + 2 Oxidized ferredoxin (R08689, EC 1.17.7.1). Catalysed by (E)-4-hydroxy-3-methylbut-2-enyl-diphosphate synthase: HP15_1493. Alternatively: 1-Hydroxy-2-methyl-2-butenyl 4-diphosphate + H2O + Oxidized flavodoxin <=> 2-C-Methyl-D-erythritol 2,4-cyclodiphosphate + Reduced flavodoxin (R10859, EC 1.17.7.3). Catalysed by (E)-4-hydroxy-3-methylbut-2-enyl-diphosphate synthase: HP15_1493.
7. 1-Hydroxy-2-methyl-2-butenyl 4-diphosphate <=> Isopentenyl diphosphate. 1-Hydroxy-2-methyl-2-butenyl 4-diphosphate + 2 Reduced ferredoxin + 2 H+ <=> Isopentenyl diphosphate + 2 Oxidized ferredoxin + H2O (R05884, EC 1.17.7.4). Catalysed by 4-hydroxy-3-methylbut-2-en-1-yl diphosphate reductase: HP15_515.
8. Isopentenyl diphosphate <=> Dimethylallyl diphosphate. Reaction R01123. No gene is listed for this step.

[Benzoate degradation, benzoate => catechol / methylbenzoate => methylcatechol (module M00551, partly present)]
1. Benzoate <=> (1R,6S)-1,6-Dihydroxycyclohexa-2,4-diene-1-carboxylate. Benzoate + NADH + H+ + Oxygen <=> (1R,6S)-1,6-Dihydroxycyclohexa-2,4-diene-1-carboxylate + NAD+ (R05621, EC 1.14.12.10). Catalysed by benzoate/toluate 1,2-dioxygenase subunit alpha: HP15_1106; benzoate/toluate 1,2-dioxygenase reductase component: HP15_1107.
2. (1R,6S)-1,6-Dihydroxycyclohexa-2,4-diene-1-carboxylate <=> Catechol. (1R,6S)-1,6-Dihydroxycyclohexa-2,4-diene-1-carboxylate + NAD+ <=> Catechol + NADH + CO2 + H+ (R00813, EC 1.3.1.25). Catalysed by dihydroxycyclohexadiene carboxylate dehydrogenase: HP15_1108.
3. New starting compound: Toluate <=> cis-1,2-Dihydroxy-4-methylcyclohexa-3,5-diene-1-carboxylate. Toluate + Oxygen + NADH + H+ <=> cis-1,2-Dihydroxy-4-methylcyclohexa-3,5-diene-1-carboxylate + NAD+ (R05290, EC 1.14.12.-). Catalysed by benzoate/toluate 1,2-dioxygenase subunit alpha: HP15_1106; benzoate/toluate 1,2-dioxygenase reductase component: HP15_1107.
4. cis-1,2-Dihydroxy-4-methylcyclohexa-3,5-diene-1-carboxylate <=> 4-Methylcatechol. cis-1,2-Dihydroxy-4-methylcyclohexa-3,5-diene-1-carboxylate + NAD+ <=> 4-Methylcatechol + CO2 + NADH + H+ (R05292, EC 1.3.1.67). Catalysed by dihydroxycyclohexadiene carboxylate dehydrogenase: HP15_1108.
5. New starting compound: o-Toluate <=> 1,2-Dihydroxy-6-methylcyclohexa-3,5-dienecarboxylate. o-Toluate + Oxygen + NADH + H+ <=> 1,2-Dihydroxy-6-methylcyclohexa-3,5-dienecarboxylate + NAD+ (R05428, EC 1.14.12.-). Catalysed by benzoate/toluate 1,2-dioxygenase subunit alpha: HP15_1106; benzoate/toluate 1,2-dioxygenase reductase component: HP15_1107.
6. 1,2-Dihydroxy-6-methylcyclohexa-3,5-dienecarboxylate <=> 2,3-Dihydroxytoluene. 1,2-Dihydroxy-6-methylcyclohexa-3,5-dienecarboxylate + NAD+ <=> 2,3-Dihydroxytoluene + NADH + CO2 + H+ (R05314, EC 1.3.1.68). Catalysed by dihydroxycyclohexadiene carboxylate dehydrogenase: HP15_1108.
7. New starting compound: m-Methylbenzoate <=> 1,6-Dihydroxy-5-methylcyclohexa-2,4-dienecarboxylate. m-Methylbenzoate + NADH + Oxygen + H+ <=> 1,6-Dihydroxy-5-methylcyclohexa-2,4-dienecarboxylate + NAD+ (R05665, EC 1.14.12.-). Catalysed by benzoate/toluate 1,2-dioxygenase subunit alpha: HP15_1106; benzoate/toluate 1,2-dioxygenase reductase component: HP15_1107.
8. 1,6-Dihydroxy-5-methylcyclohexa-2,4-dienecarboxylate <=> 2,3-Dihydroxytoluene. 1,6-Dihydroxy-5-methylcyclohexa-2,4-dienecarboxylate + NAD+ <=> 2,3-Dihydroxytoluene + CO2 + NADH + H+ (R05309, EC 1.3.1.-). Catalysed by dihydroxycyclohexadiene carboxylate dehydrogenase: HP15_1108.

[De novo pyrimidine biosynthesis, glutamine (+ PRPP) => UMP (module M00051, partly present)]
1. L-Glutamine <=> Carbamoyl phosphate. 2 ATP + L-Glutamine + HCO3- + H2O <=> 2 ADP + Orthophosphate + L-Glutamate + Carbamoyl phosphate (R00575, EC 6.3.5.5). Catalysed by carbamoyl-phosphate synthase large subunit: HP15_3077; carbamoyl-phosphate synthase small subunit: carA (HP15_3078).
2. Carbamoyl phosphate <=> N-Carbamoyl-L-aspartate. Carbamoyl phosphate + L-Aspartate <=> Orthophosphate + N-Carbamoyl-L-aspartate (R01397, EC 2.1.3.2). Catalysed by aspartate carbamoyltransferase catalytic subunit: pyrB (HP15_3507).
3. N-Carbamoyl-L-aspartate <=> (S)-Dihydroorotate. (S)-Dihydroorotate + H2O <=> N-Carbamoyl-L-aspartate (R01993, EC 3.5.2.3). Catalysed by dihydroorotase: HP15_1216, HP15_3506.
4. (S)-Dihydroorotate <=> Orotate. (S)-Dihydroorotate + Fumarate <=> Orotate + Succinate (R01867, EC 1.3.98.1). Catalysed by dihydroorotate dehydrogenase (fumarate): HP15_3391. Alternatively: (S)-Dihydroorotate + Quinone <=> Orotate + Hydroquinone (R01868, EC 1.3.5.2). Catalysed by dihydroorotate dehydrogenase: pyrD (HP15_1377).
5. Orotate + 5-Phospho-alpha-D-ribose 1-diphosphate <=> Orotidine 5'-phosphate. Orotidine 5'-phosphate + Diphosphate <=> Orotate + 5-Phospho-alpha-D-ribose 1-diphosphate (R01870, EC 2.4.2.10). Catalysed by orotate phosphoribosyltransferase: pyrE (HP15_298).
6. Orotidine 5'-phosphate <=> UMP. Orotidine 5'-phosphate <=> UMP + CO2 (R00965, EC 4.1.1.23). Catalysed by orotidine-5'-phosphate decarboxylase: pyrF (HP15_1370).

[PreQ1 biosynthesis, GTP => 7-Aminomethyl-7-deazaguanine (module M00988, partly present)]
1. GTP <=> Formamidopyrimidine nucleoside triphosphate. Reaction R00428 (folE, gch1), as in step 1 of module M00126.
2. Formamidopyrimidine nucleoside triphosphate <=> 2,5-Diaminopyrimidine nucleoside triphosphate. Reaction R05046 (folE, gch1), as in step 2 of module M00126.
3. 2,5-Diaminopyrimidine nucleoside triphosphate <=> 2,5-Diamino-6-(5'-triphosphoryl-3',4'-trihydroxy-2'-oxopentyl)-amino-4-oxopyrimidine. Reaction R05048 (folE, gch1), as in step 3 of module M00126.
4. 2,5-Diamino-6-(5'-triphosphoryl-3',4'-trihydroxy-2'-oxopentyl)-amino-4-oxopyrimidine <=> 7,8-Dihydroneopterin 3'-triphosphate. Reaction R04639 (folE, gch1), as in step 4 of module M00126.
5. 7,8-Dihydroneopterin 3'-triphosphate <=> 6-Carboxy-5,6,7,8-tetrahydropterin. Reaction R09959. No gene is listed for this step.
6. 6-Carboxy-5,6,7,8-tetrahydropterin <=> 7-Carboxy-7-carbaguanine. 6-Carboxy-5,6,7,8-tetrahydropterin <=> 7-Carboxy-7-carbaguanine + Ammonia (R10002, EC 4.3.99.3). Catalysed by 7-carboxy-7-deazaguanine synthase: HP15_3815.
7. 7-Carboxy-7-carbaguanine <=> 7-Cyano-7-carbaguanine. 2 ATP + Ammonia + 7-Carboxy-7-carbaguanine <=> 2 AMP + 2 Diphosphate + 7-Cyano-7-carbaguanine (R09978, EC 6.3.4.20). Catalysed by 7-cyano-7-deazaguanine synthase: HP15_3814.
8. 7-Cyano-7-carbaguanine <=> 7-Aminomethyl-7-carbaguanine. 7-Aminomethyl-7-carbaguanine + 2 NADP+ <=> 7-Cyano-7-carbaguanine + 2 NADPH + 2 H+ (R07605, EC 1.7.1.13). Catalysed by 7-cyano-7-deazaguanine reductase: queF (HP15_1463).

[Thiamine biosynthesis, prokaryotes, AIR (+ DXP/tyrosine) => TMP/TPP (module M00127, partly present)]
1. Sulfur-carrier protein <=> Adenylyl-[sulfur-carrier protein]. Reaction R07459. No gene is listed for this step.
2. Adenylyl-[sulfur-carrier protein] <=> Thiocarboxy-[sulfur-carrier protein]. [Enzyme]-S-sulfanylcysteine + Adenylyl-[sulfur-carrier protein] + Reduced acceptor <=> AMP + Thiocarboxy-[sulfur-carrier protein] + [Enzyme]-cysteine + Acceptor (R07461, EC 2.8.1.4). Catalysed by tRNA uracil 4-sulfurtransferase: HP15_3407.
3. New starting compound: L-Tyrosine <=> Iminoglycine. Reaction R10246. No gene is listed for this step.
4. 1-Deoxy-D-xylulose 5-phosphate + Iminoglycine + Thiocarboxy-[sulfur-carrier protein] <=> 2-[(2R,5Z)-2-Carboxy-4-methylthiazol-5(2H)-ylidene]ethyl phosphate. 1-Deoxy-D-xylulose 5-phosphate + Iminoglycine + Thiocarboxy-[sulfur-carrier protein] <=> 2-[(2R,5Z)-2-Carboxy-4-methylthiazol-5(2H)-ylidene]ethyl phosphate + Sulfur-carrier protein + 2 H2O (R10247, EC 2.8.1.10). Catalysed by thiazole synthase: HP15_3274.
5. 2-[(2R,5Z)-2-Carboxy-4-methylthiazol-5(2H)-ylidene]ethyl phosphate <=> 2-(2-Carboxy-4-methylthiazol-5-yl)ethyl phosphate. Reaction R09977. No gene is listed for this step.
6. New starting compound: Aminoimidazole ribotide <=> 4-Amino-2-methyl-5-(phosphooxymethyl)pyrimidine. Aminoimidazole ribotide + S-Adenosyl-L-methionine <=> 4-Amino-2-methyl-5-(phosphooxymethyl)pyrimidine + 5'-Deoxyadenosine + L-Methionine + Formate + CO (R03472, EC 4.1.99.17). Catalysed by phosphomethylpyrimidine synthase: thiC (HP15_453).
7. 4-Amino-2-methyl-5-(phosphooxymethyl)pyrimidine <=> 4-Amino-5-hydroxymethyl-2-methylpyrimidine diphosphate. ATP + 4-Amino-2-methyl-5-(phosphooxymethyl)pyrimidine <=> ADP + 4-Amino-5-hydroxymethyl-2-methylpyrimidine diphosphate (R04509, EC 2.7.4.7). Catalysed by hydroxymethylpyrimidine/phosphomethylpyrimidine kinase: thiD (HP15_349).
